One subsystem of Clostridium_innocuum_HFG2 (aitorres2/Analysis-of-Metabolic-Interactions-in-a-Synthetic-Consortium-Including-Butyrogenic-Gut-Microbes), a genome-scale metabolic model of [Clostridium] innocuum: 8 reactions and 2 genes.

1. 4-hydroxybenzaldehyde:NAD+ oxidoreductase, EC 1.2.1.28
   H2O + NAD + p-Hydroxybenzaldehyde ⇌ 2 H+ + NADH + 4-Hydroxybenzoate  (cytosol)
   Genes: contig_9_56053_54776
   KEGG R01293; MetaNetX MNXR105209

2. Benzaldehyde:NAD+ oxidoreductase, EC 1.2.1.28
   H2O + NAD + Benzaldehyde ⇌ 2 H+ + NADH + Benzoate  (cytosol)
   Genes: contig_9_56053_54776
   KEGG R01419, R01486; MetaNetX MNXR96365

3. Phenylethylalcohol:NAD+ oxidoreductase, EC 1.1.1.1
   NAD + 2-phenylethanol ⇌ H+ + NADH + alpha-Tolualdehyde  (cytosol)
   Genes: contig_46_54014_52830
   KEGG R02611; MetaNetX MNXR95722

4. 4-Hydroxyphenylethanol:NAD+ oxidoreductase, EC 1.1.1.1
   NAD + Tyrosol ⇌ H+ + NADH + 4-Hydroxyphenylacetaldehyde  (cytosol)
   Genes: contig_46_54014_52830
   KEGG R04304; MetaNetX MNXR108795

5. p-Methylbenzaldehyde:NADP+ oxidoreductase, EC 1.2.1.7
   H2O + NADP + p-Tolualdehyde ⇌ 2 H+ + NADPH + Toluate  (cytosol)
   Genes: contig_9_56053_54776
   KEGG R05289; MetaNetX MNXR109459

6. rxn03934, EC 1.2.1.7
   H2O + NADP + o-Tolualdehyde ⇌ 2 H+ + NADPH + o-Toluate  (cytosol)
   Genes: contig_9_56053_54776
   KEGG R05663; MetaNetX MNXR109745

7. rxn03935, EC 1.2.1.7
   H2O + NADP + m-Tolualdehyde ⇌ 2 H+ + NADPH + m-toluate  (cytosol)
   Genes: contig_9_56053_54776
   KEGG R05664; MetaNetX MNXR109746

8. 3-hydroxybenzaldehyde:NAD+ oxidoreductase, EC 1.2.1.28
   H2O + NAD + 3-Hydroxybenzaldehyde ⇌ 2 H+ + NADH + 3-Hydroxybenzoate  (cytosol)
   Genes: contig_9_56053_54776
   KEGG R07667; MetaNetX MNXR111262

Genes: contig_9_56053_54776, contig_46_54014_52830

Subsystem: salicortin biosynthesis